Lactobacillus jensenii MD IIE-70(2) (Tjmoutinho/Lactobacillus): Porphyrin and chlorophyll metabolism
Organism: Lactobacillus jensenii
17 reactions and 2 genes.
The model file names no subsystems; reactions are grouped by the subsystem or pathway that their identifiers have in BiGG, VMH, KEGG or MetaCyc, so a group may be only a fragment of its pathway.

1. L-Glutamate:tRNA(Glu) ligase (AMP-forming) (rxn06937_c), EC 6.1.1.17, 6.1.1.24
   ATP + L-Glutamate + tRNA-Glu => PPi + AMP + H+ + L-Glutamyl-tRNA-Glu  (cytosol)
   Genes: 1381119_._3_._peg_._677

2. precorrin-8X methylmutase (rxn04052_c), EC 5.4.1.2, 5.4.99.60
   2 H+ + Cobalt-precorrin 8 <=> Cobyrinate  (cytosol)
   Genes: 1381119_._3_._peg_._337

3. Precorrin 8X 11,12-methylmutase (rxn03512_c), EC 5.4.1.2, 5.4.99.61
   3 H+ + Precorrin 8 <=> Hydrogenobyrinate  (cytosol)
   Genes: 1381119_._3_._peg_._337

4. Fe(II):oxygen oxidoreductase (rxn00056_c), EC 1.16.3.1
   2 H2O + 4 fe3 => O2 + 4 H+ + 4 Fe2+  (cytosol)

5. S-Adenosyl-L-methionine:uroporphyrin-III C-methyltransferase (rxn02056_c), EC 4.99.1.4
   Sirohydrochlorin + Fe2+ => 2 H+ + Siroheme  (cytosol)

6. protoheme ferro-lyase (protoporphyrin-forming) (rxn00224_c), EC 4.99.1.1
   Heme + 2 H+ => Protoporphyrin + Fe2+  (cytosol)

7. Protoporphyrinogen-IX:oxygen oxidoreductase (rxn02304_c), EC 1.3.3.4
   6 H2O + 2 Protoporphyrin => 3 O2 + 2 ProtoporphyrinogenIX  (cytosol)

8. Coproporphyrinogen:oxygen oxidoreductase(decarboxylating) (rxn02303_c), EC 1.3.3.3
   2 H2O + 2 CO2 + ProtoporphyrinogenIX => O2 + 2 H+ + CoproporphyrinogenIII  (cytosol)

9. Uroporphyrinogen-III carboxy-lyase (rxn02288_c), EC 4.1.1.37
   4 CO2 + CoproporphyrinogenIII => 4 H+ + UroporphyrinogenIII  (cytosol)

10. S-Adenosyl-L-methionine:uroporphyrin-III C-methyltransferase (rxn02287_c), EC 2.1.1.107
   2 S-Adenosyl-L-methionine + UroporphyrinogenIII => 2 S-Adenosyl-homocysteine + H+ + Precorrin 2  (cytosol)

11. S-Adenosyl-L-methionine:uroporphyrin-III C-methyltransferase (rxn02774_c), EC 1.3.1.76
   NAD + Precorrin 2 => NADH + 2 H+ + Sirohydrochlorin  (cytosol)

12. Nicotinate-nucleotide:dimethylbenzimidazole phospho-D-ribosyltransferase (rxn02897_c), EC 2.4.2.21
   Nicotinate ribonucleotide + Dimethylbenzimidazole => H+ + Niacin + alpha-Ribazole 5'-phosphate  (cytosol)

13. alpha-ribazole 5-phosphate phosphatase (rxn03150_c), EC 3.1.3.73
   H2O + alpha-Ribazole 5'-phosphate => Phosphate + alpha-Ribazole  (cytosol)

14. Adenosylcobalamin 5'-phosphate synthase (rxn03538_c), EC 2.7.8.26
   alpha-Ribazole + Adenosylcobinamide-GDP => H+ + GMP + Calomide  (cytosol)

15. ATP:cobinamide Cobeta-adenosyltransferase (rxn05029_c), EC 2.5.1.17
   ATP + H+ + Cobinamide => Triphosphate + Adenosyl cobinamide  (cytosol)

16. Adenosyl cobinamide kinase (rxn03536_c), EC 2.7.1.156
   ATP + Adenosyl cobinamide => ADP + H+ + Adenosyl cobinamide phosphate  (cytosol)

17. Adenosyl cobinamide phosphate guanyltransferase (rxn03537_c), EC 2.7.7.62
   GTP + Adenosyl cobinamide phosphate => PPi + H+ + Adenosylcobinamide-GDP  (cytosol)

Genes: 1381119_._3_._peg_._677, 1381119_._3_._peg_._337